Pathway: alpha-Linolenic acid metabolism - Salmonella enterica subsp. enterica serovar Typhimurium var. 5- CFSAN001921
KEGG pathway setc00592
Organism: Salmonella enterica subsp. enterica serovar Typhimurium var. 5- CFSAN001921 (Prokaryotes > Bacteria > Enterobacteria > Salmonella)
The steps and any description are KEGG's general ones. This genome's genes are matched to them by orthology.
Class: Metabolism > Lipid metabolism

Reactions
  3-Oxo-OPC8-CoA => OPC6-CoA. OPC6-CoA + Acetyl-CoA <=> CoA + 3-Oxo-OPC8-CoA (R07891, EC 2.3.1.16). Catalysed by acetyl-CoA acyltransferase: fadA (CFSAN001921_04840), fadA (CFSAN001921_20520).
  3-Oxo-OPC6-CoA => OPC4-CoA. OPC4-CoA + Acetyl-CoA <=> CoA + 3-Oxo-OPC6-CoA (R07895, EC 2.3.1.16). Catalysed by acetyl-CoA acyltransferase: fadA.
  3-Oxo-OPC4-CoA => (+)-7-Isojasmonic acid CoA. (+)-7-Isojasmonic acid CoA + Acetyl-CoA <=> CoA + 3-Oxo-OPC4-CoA (R07899, EC 2.3.1.16). Catalysed by acetyl-CoA acyltransferase: fadA.
  Phosphatidylcholine => (9Z,12Z,15Z)-Octadecatrienoic acid. Phosphatidylcholine + H2O <=> 1-Acyl-sn-glycero-3-phosphocholine + (9Z,12Z,15Z)-Octadecatrienoic acid (R07859, EC 3.1.1.4). Catalysed by phospholipase A1/A2: CFSAN001921_20650.
  Phosphatidylcholine => (9Z,12Z,15Z)-Octadecatrienoic acid. Phosphatidylcholine + H2O <=> 2-Acyl-sn-glycero-3-phosphocholine + (9Z,12Z,15Z)-Octadecatrienoic acid (R07860, EC 3.1.1.32). Catalysed by phospholipase A1/A2: CFSAN001921_20650.
